One subsystem of 2702.467 (emmamglass/bacterialvaginosis_interactions), a genome-scale metabolic model of Gardnerella vaginalis: 13 reactions.
The model file names no subsystems; reactions are grouped by the subsystem or pathway that their identifiers have in BiGG, VMH, KEGG or MetaCyc, so a group may be only a fragment of its pathway.

reaction | equation | compartment | EC | gene rule | PMID
D-Glycero-D-Manno-Heptose 7-Phosphate Aldose-Ketose-Isomerase | Sedoheptulose7-phosphate ⇌ D-Glycero-D-manno-heptose7-phosphate | cytosol | 5.3.1.28 | - | -
Atp:D-Glycero-Beta-D-Manno-Heptose 7-Phosphate 1-Phosphotransferase | ATP + D-Glycero-D-manno-heptose7-phosphate ⇌ D-Glycero-D-manno-heptose1-7-bisphosphate + ADP + H+ | cytosol | 2.7.1.167 | - | -
D-Glycero-Beta-D-Manno-Heptose 1,7-Bisphosphate 7-Phosphohydrolase | D-Glycero-D-manno-heptose1-7-bisphosphate + H2O ⇌ Phosphate + D-Glycero-D-manno-heptose1-phosphate | cytosol | 3.1.3.82 | - | -
D-glycero-D-manno-hepose 1-phosphate adenyltransferase | D-Glycero-D-manno-heptose1-phosphate + ATP → ADP-D-glycero-D-manno-heptose + PPi | cytosol | 2.7.7.70 | - | -
ADP-D-glycero-D-manno-heptose 6-epimerase | ADP-D-glycero-D-manno-heptose ⇌ ADP-L-glycero-D-manno-heptose | cytosol | 5.1.3.20 | - | -
Atp:2,3,2',3'-Tetrakis(3-Hydroxytetradecanoyl)-D-Glucosaminyl-Beta-D-1,6-Glucosaminyl-Alpha-Phosphate 4-O'-Phosphotransferase | ATP + Lipid A disaccharide ⇌ Lipid IV(A) + ADP + H+ | cytosol | 2.7.1.130 | - | -
Cmp-3-Deoxy-D-Manno-Oct-2-Ulosonate:Lipid Iva 3-Deoxy-D-Manno-Oct-2-Ulosonate Transferase | CMP-KDO + Lipid IV(A) ⇌ KDO-lipid IV(A) + CMP + H+ | cytosol | 2.4.99.12 | - | -
Cmp-3-Deoxy-D-Manno-Oct-2-Ulosonate:(Kdo)-Lipid Iva 3-Deoxy-D-Manno-Oct-2-Ulosonate Transferase | CMP-KDO + KDO-lipid IV(A) ⇌ kdo2-lipid iva + CMP + H+ | cytosol | 2.4.99.13 | - | -
Endotoxin Synthesis (lauroyl transferase) | Lauroyl-KDO2-lipid IV(A) + ACP ⇌ kdo2-lipid iva + Dodecanoyl-ACP | cytosol | 2.3.1.-, 2.3.1.241 | - | -
Endotoxin Synthesis (myristoyl transferase) | kdo2-lipid a + ACP ⇌ Lauroyl-KDO2-lipid IV(A) + Myristoyl-ACP | cytosol | 2.3.1.- | - | -
LpxC deacetylase | UDP-3-O-(beta-hydroxymyristoyl)-N-acetylglucosamine + H2O ⇌ UDP-3-O-(beta-hydroxymyristoyl)-D-glucosamine + Acetate | cytosol | 3.5.1.108 | - | -
(3R)-3-Hydroxymyristoyl-[Acyl-Carrier Protein]:Udp-3-O-[(3R)-3-Hydroxymyristoyl]-Alpha-D-Glucosamine N-Acetyltransferase | UDP-2,3-bis(3-hydroxytetradecanoyl)glucosamine + ACP ⇌ UDP-3-O-(beta-hydroxymyristoyl)-D-glucosamine + HMA | cytosol | 2.3.1.191 | - | -
(R)-3-Hydroxytetradecanoly-[Acyl-Carrier-Protein]:Udp-N-Acetyl-Glucosamine 3-O-(3-Hydroxytetradecanoyl)Transferase | UDP-N-acetylglucosamine + H+ + HMA ⇌ UDP-3-O-(beta-hydroxymyristoyl)-N-acetylglucosamine + ACP | cytosol | 2.3.1.129 | - | -

Subsystem: Lipopolysaccharide biosynthesis